One subsystem of 2807624.3 (emmamglass/PATHGENN), a genome-scale metabolic model of Staphylococcus sp. SM9054: 14 reactions and 11 genes.
The model file names no subsystems; reactions are grouped by the subsystem or pathway that their identifiers have in BiGG, VMH, KEGG or MetaCyc, so a group may be only a fragment of its pathway.
Identifiers like rhj:HZY79_16025 are KEGG genes, often of other species, which seem to stand in for this genome's matching genes.

reaction | equation | compartment | EC | gene rule | PMID
3-Hydroxy-2-methylpropanoate:NAD+ oxidoreductase | (2R)-3-hydroxy-2-methylpropanoate + NAD <-> (2S)-2-methyl-3-oxopropanoate + NADH + H+ | cytosol | 1.1.1.31, 1.1.1.35 | rhj:HZY79_16025 | -
Valine Transaminase | L-Valine + 2-Oxoglutarate <-> L-Glutamate + 3-Methyl-2-oxobutanoate | cytosol | 2.6.1.42, 2.6.1.6 | sue:SAOV_0589 | -
Isoleucine Transaminase | L-Isoleucine + 2-Oxoglutarate <-> L-Glutamate + 3MOP | cytosol | 2.6.1.42 | sue:SAOV_0589 | -
BRANCHED-CHAINAMINOTRANSFERLEU-RXN | L-Leucine + 2-Oxoglutarate <-> L-Glutamate + 4MOP | cytosol | 2.6.1.42, 2.6.1.6, 2.6.1.67 | sue:SAOV_0589 | -
3-methyl-2-oxobutanoate dehydrogenase, 4-Methyl-2-oxopentanoate transforming | TPP + 4MOP + H+ <-> CO2 + 3-Methyl-1-hydroxybutyl-TPP | cytosol | 1.2.4.4 | sta:STHERM_c19760 or sac:SACOL1561 or sau:SA1348 | -
3-methyl-2-oxobutanoate dehydrogenase, 3-Methyl-2-oxopentanoate transforming | 3MOP + TPP + H+ <-> 2-Methyl-1-hydroxybutyl-TPP + CO2 | cytosol | 1.2.4.4 | sta:STHERM_c19760 or sac:SACOL1561 or sau:SA1348 | -
3-methyl-2-oxobutanoate dehydrogenase | TPP + H+ + 3-Methyl-2-oxobutanoate <-> CO2 + 2-Methyl-1-hydroxypropyl-TPP | cytosol | 1.2.4.4 | sta:STHERM_c19760 or sac:SACOL1561 or sau:SA1348 | -
3-methyl-2-oxobutanoate dehydrogenase, 2-Methyl-1-hydroxypropyl-ThPP transforming | 2-Methyl-1-hydroxypropyl-TPP + Lipoamide <-> TPP + S-(2-Methylpropionyl)-dihydrolipoamide | cytosol | 1.2.4.4 | sta:STHERM_c19760 or sac:SACOL1561 or sau:SA1348 | -
Dihydrolipoyllysine-Residue (2-Methylpropanoyl)Transferase, Isobutyryl-Coa Forming | CoA + S-(2-Methylpropionyl)-dihydrolipoamide <-> Isobutyryl-CoA + Dihydrolipoamide | cytosol | 2.3.1.168 | sao:SAOUHSC_01611 | -
(S)-Methylmalonate semialdehyde:NAD+ oxidoreductase | 3-Oxo-2-methylpropanoate + H2O + NAD <-> Methylmalonate + NADH + 2 H+ | cytosol | 1.2.1.3 | sau:SA0162 or sam:MW2046 or sam:MW1861 | -
Acetyl-Coa C-Acyltransferase | 2-Methylacetoacetyl-CoA + CoA <-> Acetyl-CoA + Propionyl-CoA | cytosol | 2.3.1.16, 2.3.1.9 | sau:SA0223 | -
(S)-3-Hydroxyisobutyryl-CoA hydro-lyase | Methacrylyl-CoA + H2O <-> (S)-3-Hydroxyisobutyryl-CoA | cytosol | 4.2.1.17 | dex:HWD60_13890 | -
Enoyl-Coa Hydratase, 3-Hydroxyisovaleryl-Coa Forming | H2O + Dimethylacryloyl-CoA <-> 3-Hydroxyisovaleryl-CoA | cytosol | 4.2.1.17 | dex:HWD60_13890 | -
Unsaturated Acyl-Coa Hydratase | 2-methyl-3-hydroxy-butyryl-CoA <-> Tiglyl-CoA + H2O | cytosol | 4.2.1.17 | dex:HWD60_13890 | -

Subsystem: Valine, leucine and isoleucine degradation